AGORA2 Escherichia coli 8 0416: Heme synthesis
Organism: Escherichia coli 8 0416
9 reactions and 11 genes.

1. Ferrochelatase, Cytosol (FCLTc)
   Fe2+ + Protoporphyrin → 2 H+ + Protoheme  (cytosol)
   Genes: BF06_RS22760

2. Heme O synthase (HEMEOS), EC 2.5.1.-
   Farnesyl diphosphate + H2O + Protoheme → Heme O + Diphosphate  (cytosol)
   Genes: BF06_RS22995

3. glutamate-1-semialdehyde aminotransferase (G1SAT), EC 5.4.3.8
   L-Glutamate 1-semialdehyde ⇌ 5-Amino-4-oxopentanoate  (cytosol)
   Genes: BF06_RS24495

4. Porphobilinogen Synthase (PPBNGS), EC 4.2.1.24
   2 5-Amino-4-oxopentanoate → 2 H2O + H+ + Porphobilinogen  (cytosol)
   Genes: BF06_RS23295

5. Hydroxymethylbilane Synthase (HMBS), EC 2.5.1.61, 4.3.1.8
   H2O + 4 Porphobilinogen → Hydroxymethylbilane + 4 Ammonium  (cytosol)
   Genes: BF06_RS04595

6. Uroporphyrinogen-Iii Synthase (UPP3S), EC 4.2.1.75
   Hydroxymethylbilane → H2O + Uroporphyrinogen III  (cytosol)
   Genes: (WP_000026069.1 or BF06_RS04600) or (WP_001275870.1 or BF06_RS23470)

7. Uroporphyrinogen Decarboxylase (Uroporphyrinogen Iii) (UPPDC1), EC 4.1.1.37
   4 H+ + Uroporphyrinogen III → 4 CO2 + Coproporphyrinogen III  (cytosol)
   Genes: BF06_RS03615

8. Coproporphyrinogen Oxidase (O2 Required) (CPPPGO), EC 1.3.3.3
   Coproporphyrinogen III + 2 H+ + O2 → 2 CO2 + 2 H2O + Protoporphyrinogen IX  (cytosol)
   Genes: BF06_RS10995

9. uroporphyrinogen decarboxylase (uroporphyrinogen I) (UPPDC2b), EC 4.1.1.37
   UroporphyrinogenI + 4 H+ → 4 CO2 + Coproporphyrinogen I  (cytosol)
   Genes: BF06_RS03615

Genes: BF06_RS10995, BF06_RS22760, BF06_RS24495, BF06_RS22995, BF06_RS04595, BF06_RS23295, WP_000026069.1, BF06_RS04600, WP_001275870.1, BF06_RS23470, BF06_RS03615